Escherichia_27 (cgj-tang/MAMBO_MCMC_run): Purine metabolism
Organism: an organism or community that the file does not name
72 reactions and 53 genes.
The model file names no subsystems; reactions are grouped by the subsystem or pathway that their identifiers have in BiGG, VMH, KEGG or MetaCyc, so a group may be only a fragment of its pathway.

1. Ribonucleotide reductase: ATP, EC 1.17.4.2
   ATP + trdrd -> H2O + dATP + trdox  (cytosol_0)
   Genes: kb|g.3210.peg.3955

2. ATP:nucleoside-diphosphate phosphatransferase, EC 2.7.4.6
   ATP + dADP <-> ADP + dATP  (cytosol_0)
   Genes: kb|g.3210.peg.1130

3. allantoate amidinohydrolase (decarboxylating), EC 3.5.3.9
   H2O + 2 H+ + Allantoate -> CO2 + NH3 + Ureidoglycine  (cytosol_0)
   Genes: kb|g.3210.peg.918

4. Ureidoglycine aminohydrolase, EC 3.5.3.-, 3.5.3.26
   H2O + Ureidoglycine <-> NH3 + Ureidoglycolate  (cytosol_0)
   Genes: kb|g.3210.peg.918

5. Ureidoglycolate amidohydrolase (decarboxylating), EC 3.5.1.116, 3.5.3.19
   H2O + 2 H+ + Ureidoglycolate -> CO2 + 2 NH3 + Glyoxalate  (cytosol_0)
   Genes: kb|g.3210.peg.237

6. (S)-Ureidoglycolate:NAD+ oxidoreductase, EC 1.1.1.154, 1.1.1.350
   NAD + Ureidoglycolate <-> NADH + H+ + Oxalurate  (cytosol_0)
   Genes: kb|g.3210.peg.785

7. (S)-Ureidoglycolate:NADP+ oxidoreductase, EC 1.1.1.154
   NADP + Ureidoglycolate <-> NADPH + H+ + Oxalurate  (cytosol_0)
   Genes: kb|g.3210.peg.785

8. ATP:sulfate adenylyltransferase, EC 2.7.7.4
   ATP + Sulfate + H+ <-> PPi + APS  (cytosol_0)
   Genes: (kb|g.3210.peg.1224) or (kb|g.3210.peg.1467)

9. ATP:adenylylsulfate 3'-phosphotransferase, EC 2.7.1.25
   ATP + APS <-> ADP + 3-phosphoadenylylsulfate  (cytosol_0)
   Genes: kb|g.3210.peg.1370

10. ATP:GTP 3'-pyrophosphotransferase, EC 2.7.6.5
   ATP + GTP <-> AMP + Guanosine 5'-triphosphate,3'-diphosphate  (cytosol_0)
   Genes: (kb|g.3210.peg.2939) or (kb|g.3210.peg.2118)

11. Guanosine 3'-diphosphate 5'-triphosphate 5'-phosphohydrolase, EC 3.6.1.11, 3.6.1.40
   H2O + Guanosine 5'-triphosphate,3'-diphosphate -> Phosphate + H+ + Guanosine 3',5'-bis(diphosphate)  (cytosol_0)
   Genes: kb|g.3210.peg.1974

12. Guanosine-3',5'-bis(diphosphate) 3'-pyrophosphohydrolase, EC 3.1.7.2
   H2O + Guanosine 3',5'-bis(diphosphate) -> PPi + GDP  (cytosol_0)
   Genes: kb|g.3210.peg.2939

13. Ribonucleotide reductase: ADP, EC 1.17.4.1
   ADP + trdrd -> H2O + dADP + trdox  (cytosol_0)
   Genes: (kb|g.3210.peg.2714) or (kb|g.3210.peg.2212) or ((kb|g.3210.peg.1288) and (kb|g.3210.peg.1439) and (kb|g.3210.peg.1120))

14. ATP:AMP phosphotransferase, EC 2.7.4.11, 2.7.4.3
   ATP + dAMP <-> ADP + dADP  (cytosol_0)
   Genes: kb|g.3210.peg.1770

15. 2'-Deoxyadenosine 5'-monophosphate phosphohydrolase, EC 3.1.3.5
   H2O + dAMP -> Phosphate + H+ + Deoxyadenosine  (cytosol_0)
   Genes: kb|g.3210.peg.1107

16. Deoxyadenosine aminohydrolase, EC 3.5.4.4
   H2O + H+ + Deoxyadenosine -> NH3 + Deoxyinosine  (cytosol_0)
   Genes: kb|g.3210.peg.2516

17. Deoxyinosine:orthophosphate ribosyltransferase, EC 2.4.2.1, 2.4.2.4
   Phosphate + H+ + Deoxyinosine <-> HYXN + deoxyribose-1-phosphate  (cytosol_0)
   Genes: kb|g.3210.peg.2684

18. IMP:pyrophosphate phosphoribosyltransferase, EC 2.4.2.8
   PRPP + HYXN -> PPi + IMP  (cytosol_0)
   Genes: kb|g.3210.peg.3376

19. ATP:inosine 5'-phosphotransferase, EC 2.7.1.73
   ATP + Inosine <-> ADP + IMP  (cytosol_0)
   Genes: kb|g.3210.peg.1661

20. IMP 1,2-hydrolase (decyclizing), EC 2.1.2.3, 3.5.4.10
   H2O + IMP <-> FAICAR  (cytosol_0)
   Genes: (kb|g.3210.peg.79) and (kb|g.3210.peg.79)

21. 10-Formyltetrahydrofolate:5'-phosphoribosyl-5-amino-4-, EC 2.1.2.3
   10-Formyltetrahydrofolate + AICAR <-> Tetrahydrofolate + FAICAR  (cytosol_0)
   Genes: (kb|g.3210.peg.79) and (kb|g.3210.peg.79)

22. 10-Formyltetrahydrofolate:5'-phosphoribosylglycinamide, EC 2.1.2.2
   10-Formyltetrahydrofolate + GAR <-> H+ + Tetrahydrofolate + N-Formyl-GAR  (cytosol_0)
   Genes: kb|g.3210.peg.1883

23. 5'-Phosphoribosylformylglycinamide:L-glutamine amido-ligase, EC 6.3.5.3
   H2O + ATP + L-Glutamine + N-Formyl-GAR -> ADP + Phosphate + L-Glutamate + H+ + 5'-Phosphoribosylformylglycinamidine  (cytosol_0)
   Genes: unknown gene and (kb|g.3210.peg.1514) and (kb|g.3210.peg.1514)

24. 2-(Formamido)-N1-(5-phosphoribosyl)acetamidine cyclo-ligase, EC 6.3.3.1
   ATP + 5'-Phosphoribosylformylglycinamidine <-> ADP + Phosphate + H+ + AIR  (cytosol_0)
   Genes: kb|g.3210.peg.1263

25. IMP:NAD+ oxidoreductase, EC 1.1.1.205
   H2O + NAD + IMP <-> NADH + H+ + XMP  (cytosol_0)
   Genes: kb|g.3210.peg.1556

26. Xanthosine-5'-phosphate:L-glutamine amido-ligase (AMP-forming), EC 6.3.5.2
   H2O + ATP + L-Glutamine + XMP -> PPi + AMP + L-Glutamate + H+ + GMP  (cytosol_0)
   Genes: kb|g.3210.peg.1070

27. ATP:(d)GMP phosphotransferase, EC 2.7.4.8
   ATP + GMP <-> ADP + GDP  (cytosol_0)
   Genes: (kb|g.3210.peg.2159) or (kb|g.3210.peg.3779)

28. NADH:guanosine-5'-phosphate oxidoreductase(deaminating), EC 1.6.6.8, 1.7.1.7
   NADPH + 2 H+ + GMP -> NADP + NH3 + IMP  (cytosol_0)
   Genes: kb|g.3210.peg.3998

29. IMP:L-aspartate ligase (GDP-forming), EC 6.3.4.4
   GTP + L-Aspartate + IMP -> Phosphate + GDP + 2 H+ + Adenylosuccinate  (cytosol_0)
   Genes: kb|g.3210.peg.209

30. N6-(1,2-Dicarboxyethyl)AMP AMP-lyase, EC 4.3.2.2
   Adenylosuccinate <-> AMP + Fumarate  (cytosol_0)
   Genes: kb|g.3210.peg.4246

31. 1-(5'-Phosphoribosyl)-5-amino-4-(N-succinocarboxamide)-imidazole, EC 4.3.2.2
   SAICAR <-> Fumarate + AICAR  (cytosol_0)
   Genes: kb|g.3210.peg.4246

32. Inosine 5'-monophosphate phosphohydrolase, EC 3.1.3.5, 3.1.3.99
   H2O + IMP -> Phosphate + H+ + Inosine  (cytosol_0)
   Genes: kb|g.3210.peg.1107

33. Inosine ribohydrolase, EC 3.2.2.1, 3.2.2.2, 3.2.2.8
   H2O + Inosine <-> D-Ribose + HYXN  (cytosol_0)
   Genes: (kb|g.3210.peg.1906) or (kb|g.3210.peg.367) or (kb|g.3210.peg.2115)

34. Adenosine ribohydrolase, EC 3.2.2.1, 3.2.2.7, 3.2.2.8
   H2O + Adenosine <-> D-Ribose + Adenine  (cytosol_0)
   Genes: (kb|g.3210.peg.1906) or (kb|g.3210.peg.367) or (kb|g.3210.peg.2115)

35. Guanosine ribohydrolase, EC 3.2.2.1, 3.2.2.8
   H2O + Guanosine <-> D-Ribose + Guanine  (cytosol_0)
   Genes: (kb|g.3210.peg.1906) or (kb|g.3210.peg.367) or (kb|g.3210.peg.2115)

36. Xanthosine ribohydrolase, EC 3.2.2.1, 3.2.2.8
   H2O + Xanthosine <-> D-Ribose + XAN  (cytosol_0)
   Genes: (kb|g.3210.peg.1906) or (kb|g.3210.peg.367) or (kb|g.3210.peg.2115)

37. Xanthosine:orthophosphate ribosyltransferase, EC 2.4.2.-, 2.4.2.1
   Phosphate + H+ + Xanthosine <-> XAN + Ribose 1-phosphate  (cytosol_0)
   Genes: kb|g.3210.peg.2684

38. XMP:pyrophosphate phosphoribosyltransferase, EC 2.4.2.22, 2.4.2.8
   PRPP + XAN -> PPi + XMP  (cytosol_0)
   Genes: (kb|g.3210.peg.3376) or (kb|g.3210.peg.191)

39. Xanthosine 5'-phosphate phosphohydrolase, EC 3.1.3.5
   H2O + XMP -> Phosphate + H+ + Xanthosine  (cytosol_0)
   Genes: kb|g.3210.peg.1107

40. Adenosine:orthophosphate ribosyltransferase, EC 2.4.2.1
   Phosphate + H+ + Adenosine <-> Adenine + Ribose 1-phosphate  (cytosol_0)
   Genes: kb|g.3210.peg.2684

41. Adenine aminohydrolase, EC 3.5.4.2
   H2O + H+ + Adenine -> NH3 + HYXN  (cytosol_0)
   Genes: kb|g.3210.peg.3416

42. inosine:orthophosphate ribosyltransferase, EC 2.4.2.1, 2.4.2.15
   Phosphate + H+ + Inosine <-> HYXN + Ribose 1-phosphate  (cytosol_0)
   Genes: kb|g.3210.peg.2684

43. guanosine:orthophosphate ribosyltransferase, EC 2.4.2.1, 2.4.2.15
   Phosphate + H+ + Guanosine <-> Guanine + Ribose 1-phosphate  (cytosol_0)
   Genes: kb|g.3210.peg.2684

44. Deoxyguanosine:orthophosphate ribosyltransferase, EC 2.4.2.1, 2.4.2.4
   Phosphate + H+ + Deoxyguanosine <-> Guanine + deoxyribose-1-phosphate  (cytosol_0)
   Genes: kb|g.3210.peg.2684

45. GMP:pyrophosphate phosphoribosyltransferase, EC 2.4.2.22, 2.4.2.7, 2.4.2.8
   PRPP + Guanine -> PPi + GMP  (cytosol_0)
   Genes: (kb|g.3210.peg.3376) or (kb|g.3210.peg.191)

46. Guanosine 5'-monophosphate phosphohydrolase, EC 3.1.3.5
   H2O + GMP -> Phosphate + H+ + Guanosine  (cytosol_0)
   Genes: kb|g.3210.peg.1107

47. ATP:inosine 5'-phosphotransferase, EC 2.7.1.73
   ATP + Guanosine <-> ADP + GMP  (cytosol_0)
   Genes: kb|g.3210.peg.1661

48. Deoxyadenosine:orthophosphate ribosyltransferase, EC 2.4.2.1
   Phosphate + H+ + Deoxyadenosine <-> Adenine + deoxyribose-1-phosphate  (cytosol_0)
   Genes: kb|g.3210.peg.2684

49. AMP phosphoribohydrolase, EC 3.2.2.4
   H2O + AMP <-> ribose-5-phosphate + Adenine  (cytosol_0)
   Genes: kb|g.3210.peg.2902

50. AMP:pyrophosphate phosphoribosyltransferase, EC 2.4.2.7, 2.4.2.8
   PRPP + Adenine -> PPi + AMP  (cytosol_0)
   Genes: kb|g.3210.peg.1712

51. 1-(5-Phosphoribosyl)-5-amino-4-carboxyimidazole:L-aspartate ligase, EC 6.3.2.6
   ATP + L-Aspartate + 5'-Phosphoribosyl-4-carboxy-5-aminoimidazole -> ADP + Phosphate + 2 H+ + SAICAR  (cytosol_0)
   Genes: kb|g.3210.peg.1925

52. P1,P4-Bis(5'-nucleosyl)-tetraphosphate nucleotidebisphosphohydrolase, EC 3.6.1.41
   H2O + AppppA -> 2 ADP  (cytosol_0)
   Genes: kb|g.3210.peg.4333

53. ADPribose ribophosphohydrolase, EC 3.6.1.-, 3.6.1.13, 3.6.1.21
   H2O + ADPribose -> AMP + ribose-5-phosphate  (cytosol_0)
   Genes: kb|g.3210.peg.3306

54. ATP:nucleoside-diphosphate phosphatransferase, EC 2.7.4.6
   ATP + IDP <-> ADP + ITP  (cytosol_0)
   Genes: kb|g.3210.peg.1130

55. Ribonucleotide reductase: GTP, EC 1.17.4.2
   GTP + trdrd -> H2O + dGTP + trdox  (cytosol_0)
   Genes: kb|g.3210.peg.3955

56. dGTP triphosphohydrolase, EC 3.1.5.1
   H2O + dGTP <-> H+ + Deoxyguanosine + Triphosphate  (cytosol_0)
   Genes: kb|g.3210.peg.3970

57. ATP:nucleoside-diphosphate phosphatransferase, EC 2.7.4.6
   ATP + dGDP <-> ADP + dGTP  (cytosol_0)
   Genes: kb|g.3210.peg.1130

58. 5-Phosphoribosylamine:pyrophosphate phosphoribosyltransferase, EC 2.4.2.14
   H2O + L-Glutamine + PRPP -> PPi + L-Glutamate + 5-Phosphoribosylamine  (cytosol_0)
   Genes: kb|g.3210.peg.2899

59. 5-Phospho-D-ribosylamine:glycine ligase (ADP-forming), EC 6.3.4.13
   ATP + Glycine + 5-Phosphoribosylamine -> ADP + Phosphate + H+ + GAR  (cytosol_0)
   Genes: kb|g.3210.peg.226

60. ATP:AMP phosphotransferase, EC 2.7.4.3
   ATP + AMP <-> 2 ADP  (cytosol_0)
   Genes: kb|g.3210.peg.1770

61. 1-(5-Phospho-D-ribosyl)-5-amino-4-imidazolecarboxylate carboxy-lyase, EC 4.1.1.21
   H+ + 5'-Phosphoribosyl-4-carboxy-5-aminoimidazole -> CO2 + AIR  (cytosol_0)
   Genes: (kb|g.3210.peg.180) or (kb|g.3210.peg.250)

62. Ribonucleotide reductase: GDP, EC 1.17.4.1
   GDP + trdrd -> H2O + dGDP + trdox  (cytosol_0)
   Genes: (kb|g.3210.peg.2714) or (kb|g.3210.peg.2212) or ((kb|g.3210.peg.1288) and (kb|g.3210.peg.1439) and (kb|g.3210.peg.1120))

63. ATP:(d)GMP phosphotransferase, EC 2.7.4.12, 2.7.4.8
   ATP + dGMP <-> ADP + dGDP  (cytosol_0)
   Genes: (kb|g.3210.peg.2159) or (kb|g.3210.peg.3779)

64. ATP pyrophosphate-lyase (cyclizing), EC 4.6.1.1
   ATP -> PPi + cAMP  (cytosol_0)
   Genes: (kb|g.3210.peg.1304) or (kb|g.3210.peg.3339)

65. 2'-Deoxyguanosine 5'-monophosphate phosphohydrolase, EC 3.1.3.5
   H2O + dGMP -> Phosphate + H+ + Deoxyguanosine  (cytosol_0)
   Genes: kb|g.3210.peg.1107

66. Adenosine 5'-monophosphate phosphohydrolase, EC 3.1.3.5
   H2O + AMP -> Phosphate + H+ + Adenosine  (cytosol_0)
   Genes: kb|g.3210.peg.1107

67. Adenosine aminohydrolase, EC 3.5.4.4
   H2O + H+ + Adenosine -> NH3 + Inosine  (cytosol_0)
   Genes: kb|g.3210.peg.2516

68. ATP:nucleoside-diphosphate phosphatransferase, EC 2.7.4.6
   ATP + GDP <-> ADP + GTP  (cytosol_0)
   Genes: kb|g.3210.peg.1130

69. ATP:carbamate phosphotransferase, EC 2.7.2.2
   ATP + CO2 + NH3 <-> ADP + H+ + Carbamoylphosphate  (cytosol_0)
   Genes: (kb|g.3210.peg.1065) or (kb|g.3210.peg.533) or (kb|g.3210.peg.2431)

70. ATP phosphohydrolase (protein-secreting), EC 3.6.1.15, 3.6.1.3, 3.6.1.5
   H2O + ATP -> ADP + Phosphate + H+  (cytosol_0)
   Genes: unknown gene

71. rxn04457
   H+ + 5-Hydroxy-2-oxo-4-ureido-2,5-dihydro-1H-imidazole-5-carboxylate -> CO2 + (R)-Allantoin  (cytosol_0)
   Genes: unknown gene

72. rxn04456, EC 4.1.1.-
   H+ + 5-Hydroxy-2-oxo-4-ureido-2,5-dihydro-1H-imidazole-5-carboxylate -> CO2 + Allantoin  (cytosol_0)
   Genes: unknown gene